Path2Models BMID000000141153: C5-Branched dibasic acid metabolism
Organism: Chlorobium limicola (strain DSM 245 / NBRC 103803)
5 reactions and 9 genes.
The model assigns no subsystems; reactions are grouped by the KEGG pathway of their KEGG reaction, so a group may be only a fragment of its pathway. Arrows are two-way because the pipeline did not curate directions.

1. R03898, EC 4.2.1.35
   H2O + citraconate(2-) ⇌ D-erythro-3-methylmalate(2-)  (intracellular)
   Genes: Clim_0736 or Clim_0737

2. (2R,3S)-3-methylmalate:NAD+ oxidoreductase, EC 1.1.1.85, 1.1.1.n5
   NADH(2-) + CO(2) + 2-oxobutanoate ⇌ D-erythro-3-methylmalate(2-) + NAD(+)  (intracellular)
   Genes: Clim_0738

3. (R)-2-Methylmalate hydro-lyase, EC 4.2.1.35
   H2O + citraconate(2-) ⇌ D-citramalate(2-)  (intracellular)
   Genes: Clim_0736 or Clim_0737

4. pyruvate:pyruvate acetaldehydetransferase (decarboxylating), EC 2.2.1.6, 4.1.3.18
   H(+) + 2 pyruvate ⇌ CO(2) + 2-acetyllactate  (intracellular)
   Genes: Clim_0740 or Clim_0741 or MetaCyc_GHUH_768_MONOMER or MetaCyc_GHUH_769_MONOMER

5. Itaconate:CoA ligase (ADP-forming), EC 6.2.1.5
   CoA + itaconate(2-) + ATP ⇌ itaconyl-CoA(5-) + ADP + phosphate  (intracellular)
   Genes: Clim_0333 or Clim_1943

Genes: Clim_0736, Clim_0737, Clim_0738, Clim_0740, Clim_0741, MetaCyc_GHUH_768_MONOMER, MetaCyc_GHUH_769_MONOMER, Clim_0333, Clim_1943